AGORA2 Enterococcus faecalis AR01 DG: Heme synthesis
Organism: Enterococcus faecalis AR01 DG
7 reactions and 1 gene.

reaction | equation | compartment | EC | gene rule | PMID
FCLTc: Ferrochelatase, Cytosol | Fe2+ + Protoporphyrin -> 2 H+ + Protoheme | cytosol | - | - | -
G1SAT: glutamate-1-semialdehyde aminotransferase | L-Glutamate 1-semialdehyde <-> 5-Amino-4-oxopentanoate | cytosol | 5.4.3.8 | - | -
PPBNGS: Porphobilinogen Synthase | 2 5-Amino-4-oxopentanoate -> 2 H2O + H+ + Porphobilinogen | cytosol | 4.2.1.24 | - | -
HMBS: Hydroxymethylbilane Synthase | H2O + 4 Porphobilinogen -> Hydroxymethylbilane + 4 Ammonium | cytosol | 2.5.1.61, 4.3.1.8 | - | -
UPP3S: Uroporphyrinogen-Iii Synthase | Hydroxymethylbilane -> H2O + Uroporphyrinogen III | cytosol | 4.2.1.75 | - | -
UPPDC1: Uroporphyrinogen Decarboxylase (Uroporphyrinogen Iii) | 4 H+ + Uroporphyrinogen III -> 4 CO2 + Coproporphyrinogen III | cytosol | 4.1.1.37 | - | -
CPPPGO: Coproporphyrinogen Oxidase (O2 Required) | Coproporphyrinogen III + 2 H+ + O2 -> 2 CO2 + 2 H2O + Protoporphyrinogen IX | cytosol | 1.3.3.3 | EFFG_RS10475 | -